Amino acids and related molecules in an organism or community that the file does not name
Subsystem of GCF_009874145.1 (pascalaldo/bigg_models_data), a genome-scale metabolic model of an organism or community that the file does not name. It holds 7 reactions and 7 genes.
The model file names no subsystems; reactions are grouped by the subsystem or pathway that their identifiers have in BiGG, VMH, KEGG or MetaCyc, so a group may be only a fragment of its pathway.

1. D alanyl aminopeptidase, EC 3.4.13.22
   D-Alanyl-D-alanine + H2O → 2 D-Alanine  (extracellular space)
   Genes: CLOINNGCF_009874145_06155

2. Imidazole glycerol 3 phosphate synthase, EC 2.4.2.-, 4.1.3.-
   L-Glutamine + 5-[(5-phospho-1-deoxyribulos-1-ylamino)methylideneamino]-1-(5-phosphoribosyl)imidazole-4-carboxamide → 5-Amino-1-(5-Phospho-D-ribosyl)imidazole-4-carboxamide + D-erythro-1-(Imidazol-4-yl)glycerol 3-phosphate + L-Glutamate + H+  (cytosol)
   Genes: CLOINNGCF_009874145_03160

3. Imidazoleglycerol phosphate dehydratase, EC 4.2.1.19
   D-erythro-1-(Imidazol-4-yl)glycerol 3-phosphate → H2O + 3-(Imidazol-4-yl)-2-oxopropyl phosphate  (cytosol)
   Genes: CLOINNGCF_009874145_03145

4. Histidinol phosphate transaminase, EC 2.6.1.9
   L-Glutamate + 3-(Imidazol-4-yl)-2-oxopropyl phosphate ⇌ 2-Oxoglutarate + L-Histidinol phosphate  (cytosol)
   Genes: CLOINNGCF_009874145_03150

5. Ornithine carbamoyltransferase, EC 2.1.3.3
   Carbamoyl phosphate + L Ornithine ⇌ L-Citrulline + H+ + Phosphate  (cytosol)
   Genes: CLOINNGCF_009874145_00075

6. L methionine S oxide reductase  trdrd, EC 1.8.4.13, 1.8.4.14
   L Methionine S oxide + Reduced thioredoxin → H2O + L-Methionine + Oxidized thioredoxin  (cytosol)
   Genes: CLOINNGCF_009874145_01530 or CLOINNGCF_009874145_17705

7. L methionine S oxide reductase  H2O2
   Hydrogen peroxide + L-Methionine → H2O + L Methionine S oxide  (cytosol)
   Genes: CLOINNGCF_009874145_01530

Genes: CLOINNGCF_009874145_06155, CLOINNGCF_009874145_03150, CLOINNGCF_009874145_03160, CLOINNGCF_009874145_03145, CLOINNGCF_009874145_01530, CLOINNGCF_009874145_17705, CLOINNGCF_009874145_00075